Aminobenzoate degradation in Synechococcus sp. (strain ATCC 27264 / PCC 7002 / PR-6)
Subsystem of Path2Models BMID000000140834, a genome-scale metabolic model of Synechococcus sp. (strain ATCC 27264 / PCC 7002 / PR-6). It holds 1 reaction and 2 genes.
The model assigns no subsystems; reactions are grouped by the KEGG pathway of their KEGG reaction, so a group may be only a fragment of its pathway. Arrows are two-way because the pipeline did not curate directions.

1. benzamide hydro-lyase, EC 4.2.1.84
   H2O + benzonitrile ⇌ benzamide  (intracellular)
   Genes: SYNPCC7002_D0007 or SYNPCC7002_D0008

Genes: SYNPCC7002_D0007, SYNPCC7002_D0008